Reactions with no subsystem in [Clostridium] sp. CAG:557 (metagenomic species pangenome msp_1011) (part 1 of 2)
Subsystem of Gut microbiome atlas model msp_1011, a genome-scale metabolic model of [Clostridium] sp. CAG:557 (metagenomic species pangenome msp_1011). It holds 243 reactions.

1. glutathione:NAD+ oxidoreductase, EC 1.8.1.7
   NADH + H+ + Oxidized glutathione -> NAD + 2 GSH  (cytosol)

2. Biomass_Bacteria
   54.613 H2O + 59.98 ATP + 0.001787 NAD + 4.5e-05 NADH + 0.000335 NADPH + 0.000112 NADP + 0.000168 CoA + 0.01128 NH3 + 0.000223 FAD + 0.000223 Pyridoxal phosphate + 0.000223 S-Adenosyl-L-methionine + 0.000279 Acetyl-CoA + 0.2557 L-Glutamate + 0.000223 Heme + 0.003008 Mn2+ + 0.5953 Glycine + 0.003008 Zn2+ + 0.4991 L-Alanine + 0.2091 GTP + 0.3334 L-Lysine + 0.2342 L-Aspartate + 0.000223 GSH + 0.00376 Sulfate + 0.2874 L-Arginine + 0.1298 CTP + 0.2557 L-Glutamine + 0.2097 L-Serine + 0.000223 TPP + 0.003008 Cu2+ + 0.1493 L-Methionine + 0.1401 UTP + 0.004512 Ca2+ + 0.05523 L-Tryptophan + 0.18 L-Phenylalanine + 0.134 L-Tyrosine + 3.1e-05 Malonyl-CoA + 9.8e-05 Succinyl-CoA + 0.08899 L-Cysteine + 0.000223 Tetrahydrofolate + 0.004512 Cl- + 0.4378 L-Leucine + 0.02481 dATP + 0.03327 Putrescine + 0.0921 L-Histidine + 0.000223 5-10-Methylenetetrahydrofolate + 0.2148 L-Proline + 0.2342 L-Asparagine + 0.003008 Co2+ + 0.4119 L-Valine + 0.2465 L-Threonine + 0.000223 10-Formyltetrahydrofolate + 0.000223 Chorismate + 0.000223 Riboflavin + 0.02561 dGTP + 0.007519 Mg + 0.006744 Spermidine + 0.2823 L-Isoleucine + 0.000223 5-Methyltetrahydrofolate + 0.02561 dCTP + 0.02481 TTP + 0.000223 Siroheme + 5.5e-05 Bactoprenyl diphosphate + 0.006767 Fe2+ + 0.006767 fe3 + 0.001345 two linked disacharide tripeptide murein units (uncrosslinked, middle of chain) + 0.000605 two disacharide linked murein units, tripeptide crosslinked tetrapeptide (A2pm->D-ala) (middle of chain) + 0.005381 two linked disacharide tetrapeptide murein units (uncrosslinked, middle of chain) + 0.005448 two disacharide linked murein units, tetrapeptide corsslinked tetrapeptide (A2pm->D-ala) (middle of chain) + 0.000673 three disacharide linked murein units (tetrapeptide crosslinked tetrapeptide (A2pm->D-ala) & tetrapeptide corsslinked tetrapeptide (A2pm->D-ala)) (middle of chain) -> 59.81 ADP + 58.8062 Phosphate + 0.7498 PPi + 59.81 H+ + Biomass  (cytosol)

3. Triphosphate phosphohydrolase, EC 3.6.1.25, 3.6.1.1
   Phosphate + PPi -> H2O + Triphosphate  (cytosol)

4. ATP:polyphosphate phosphotransferase, EC 2.7.4.1
   ADP + H+ + Triphosphate -> ATP + PPi  (cytosol)

5. adenylate kinase (Inorganic triphosphate), EC 2.7.4.3
   AMP + H+ + Triphosphate <-> ADP + PPi  (cytosol)

6. Adenosine 3',5'-bisphosphate 3'(2')-phosphohydrolase, EC 3.1.3.7
   H2O + Adenosine 3-5-bisphosphate -> Phosphate + AMP + H+  (cytosol)

7. Acetamide amidohydrolase, EC 3.5.1.4
   H2O + Acetamide -> NH3 + Acetate  (cytosol)

8. O-Acetylhomoserine succinate-lyase (adding cysteine), EC 2.5.1.48
   Selenocysteine + O-Acetylhomoserine <-> Acetate + H+ + Selenocystathionine  (cytosol)

9. Selenocystathionine Lysteine-lyase (deaminating), EC 4.4.1.1
   H2O + Selenocystathionine <-> NH3 + 2-Oxobutyrate + Selenocysteine  (cytosol)

10. (S)-2-Aceto-2-hydroxybutanoate pyruvate-lyase (carboxylating), EC 2.2.1.6
   2-Oxobutyrate + 2-Hydroxyethyl-ThPP -> TPP + 2-Aceto-2-hydroxybutanoate  (cytosol)

11. 2-Acetolactate pyruvate-lyase (carboxylating), EC 2.2.1.6
   TPP + ALCTT <-> Pyruvate + 2-Hydroxyethyl-ThPP  (cytosol)

12. Cystathionine L-homocysteine-lyase (deaminating), EC 4.4.1.8
   H2O + Cystathionine <-> NH3 + Pyruvate + Homocysteine  (cytosol)

13. rxn05938, EC 1.2.7.1
   CoA + Pyruvate + Oxidizedferredoxin -> CO2 + Acetyl-CoA + H+ + Reducedferredoxin  (cytosol)

14. Acetyl-CoA:maltose O-acetyltransferase, EC 2.3.1.79
   Acetyl-CoA + Maltose -> CoA + Acetyl-maltose  (cytosol)

15. Acyl-CoA:beta-D-galactoside 6-acetyltransferase, EC 2.3.1.18
   Acetyl-CoA + beta-D-Galactoside -> CoA + 6-Acetyl-beta-D-galactoside  (cytosol)

16. Acetyl-CoA:carbon-dioxide ligase (ADP-forming), EC 6.4.1.2
   Acetyl-CoA + Carboxybiotin-carboxyl-carrier protein -> Malonyl-CoA + Holo-[carboxylase]  (cytosol)

17. biotin-carboxyl-carrier-protein:carbon-dioxide ligase (ADP-forming), EC 6.3.4.14
   ATP + H2CO3 + Holo-[carboxylase] <-> ADP + Phosphate + H+ + Carboxybiotin-carboxyl-carrier protein  (cytosol)

18. D-glucose O-acetyltransferase, EC 2.3.1.79
   Acetyl-CoA + D-Glucose -> CoA + 6-Acetyl-D-glucose  (cytosol)

19. 2-oxoglutarate synthase (rev), EC 1.2.7.3
   CO2 + H+ + Succinyl-CoA + Reducedferredoxin <-> CoA + 2-Oxoglutarate + Oxidizedferredoxin  (cytosol)

20. 2-oxobutanoate:ferredoxin 2-oxidoreductase (CoA-propionylating), EC 1.2.7.1, 1.2.7.2
   CoA + 2-Oxobutyrate + Oxidizedferredoxin <-> CO2 + H+ + Propionyl-CoA + Reducedferredoxin  (cytosol)

21. 3-(indol-3-yl)pyruvate:ferredoxin oxidoreductase, EC 1.2.7.8
   CO2 + H+ + S-2-(Indol-3-yl)acetyl-CoA + Reducedferredoxin -> CoA + Indolepyruvate + Oxidizedferredoxin  (cytosol)

22. PDH2, EC 1.2.7.1
   CoA + Pyruvate + FMN + H+ -> CO2 + Acetyl-CoA + FMNH2  (cytosol)

23. TMDSf, EC 2.1.1.45
   5-10-Methylenetetrahydrofolate + dUMP + FMNH2 <-> FMN + Tetrahydrofolate + dTMP  (cytosol)

24. rxn90004, EC 2.7.1.40
   Pyruvate + dCTP <-> Phosphoenolpyruvate + dCDP  (cytosol)

25. CTP:pyruvate O2-phosphotransferase, EC 2.7.1.40
   Phosphoenolpyruvate + CDP -> Pyruvate + CTP  (cytosol)

26. rxn90005, EC 2.7.1.40
   Pyruvate + TTP <-> Phosphoenolpyruvate + dTDP  (cytosol)

27. UTP:pyruvate O2-phosphotransferase, EC 2.7.1.40
   UDP + Phosphoenolpyruvate -> Pyruvate + UTP  (cytosol)

28. UTP:D-fructose-6-phosphate 1-phosphotransferase, EC 2.7.1.11
   UTP + D-fructose-6-phosphate -> UDP + D-fructose-1,6-bisphosphate  (cytosol)

29. UTP:Sedoheptulose 7-phosphate 1-phosphotransferase, EC 2.7.1.11
   UTP + Sedoheptulose7-phosphate -> UDP + Sedoheptulose 1,7-bisphosphate  (cytosol)

30. UDP-N-acetylglucosamine diphosphorylase, EC 2.7.7.23
   UTP + N-Acetyl-D-glucosamine1-phosphate <-> PPi + UDP-N-acetyl-D-galactosamine  (cytosol)

31. ITP:pyruvate O2-phosphotransferase, EC 2.7.1.40
   Phosphoenolpyruvate + IDP -> Pyruvate + ITP  (cytosol)

32. ITP:D-fructose-6-phosphate 1-phosphotransferase, EC 2.7.1.11
   ITP + D-fructose-6-phosphate -> IDP + D-fructose-1,6-bisphosphate  (cytosol)

33. adentylate kinase (ITP), EC 2.7.4.3
   AMP + ITP <-> ADP + IDP  (cytosol)

34. ITP:Sedoheptulose 7-phosphate 1-phosphotransferase, EC 2.7.1.11
   ITP + Sedoheptulose7-phosphate -> IDP + Sedoheptulose 1,7-bisphosphate  (cytosol)

35. CTP:D-fructose-6-phosphate 1-phosphotransferase, EC 2.7.1.11
   CTP + D-fructose-6-phosphate -> CDP + D-fructose-1,6-bisphosphate  (cytosol)

36. CTP:Sedoheptulose 7-phosphate 1-phosphotransferase, EC 2.7.1.11
   CTP + Sedoheptulose7-phosphate -> CDP + Sedoheptulose 1,7-bisphosphate  (cytosol)

37. CDP-diacylglycerol synthetase (n-C12:0), EC 2.7.7.41
   CTP + 1,2-didodecanoyl-sn-glycerol 3-phosphate <-> PPi + CDP-1,2-didodecanoylglycerol  (cytosol)

38. Phosphatidylglycerol synthase (n-C12:0), EC 2.7.8.5
   Glycerol-3-phosphate + CDP-1,2-didodecanoylglycerol <-> CMP + Phosphatidylglycerophosphate didodecanoyl  (cytosol)

39. CDP-diacylglycerol synthetase (n-C14:0), EC 2.7.7.41
   CTP + 1,2-ditetradecanoyl-sn-glycerol 3-phosphate <-> PPi + CDP-1,2-ditetradecanoylglycerol  (cytosol)

40. Phosphatidylglycerol synthase (n-C14:0), EC 2.7.8.5
   Glycerol-3-phosphate + CDP-1,2-ditetradecanoylglycerol <-> CMP + Phosphatidylglycerophosphate ditetradecanoyl  (cytosol)

41. CDP-diacylglycerol synthetase (n-C14:1), EC 2.7.7.41
   CTP + 1,2-ditetradec-7-enoyl-sn-glycerol 3-phosphate <-> PPi + CDP-1,2-ditetradec-7-enoylglycerol  (cytosol)

42. Phosphatidylglycerol synthase (n-C14:1), EC 2.7.8.5
   Glycerol-3-phosphate + CDP-1,2-ditetradec-7-enoylglycerol <-> CMP + Phosphatidylglycerophosphate ditetradec-7-enoyl  (cytosol)

43. CDP-diacylglycerol synthetase (n-C16:0), EC 2.7.7.41
   CTP + 1,2-dihexadecanoyl-sn-glycerol 3-phosphate <-> PPi + CDP-1,2-dihexadecanoylglycerol  (cytosol)

44. Phosphatidylglycerol synthase (n-C16:0), EC 2.7.8.5
   Glycerol-3-phosphate + CDP-1,2-dihexadecanoylglycerol -> CMP + Phosphatidylglycerophosphate dihexadecanoyl  (cytosol)

45. CDP-diacylglycerol synthetase (n-C16:1), EC 2.7.7.41
   CTP + 1,2-dihexadec-9-enoyl-sn-glycerol 3-phosphate <-> PPi + CDP-1,2-dihexadec-9-enoylglycerol  (cytosol)

46. Phosphatidylglycerol synthase (n-C16:1), EC 2.7.8.5
   Glycerol-3-phosphate + CDP-1,2-dihexadec-9-enoylglycerol <-> CMP + Phosphatidylglycerophosphate dihexadec-9-enoyl  (cytosol)

47. CDP-diacylglycerol synthetase (n-C18:0), EC 2.7.7.41
   CTP + 1,2-dioctadecanoyl-sn-glycerol 3-phosphate <-> PPi + CDP-1,2-dioctadecanoylglycerol  (cytosol)

48. Phosphatidylglycerol synthase (n-C18:0), EC 2.7.8.5
   Glycerol-3-phosphate + CDP-1,2-dioctadecanoylglycerol <-> CMP + Phosphatidylglycerophosphate dioctadecanoyl  (cytosol)

49. CDP-diacylglycerol synthetase (n-C18:1), EC 2.7.7.41
   CTP + 1,2-dioctadec-11-enoyl-sn-glycerol 3-phosphate <-> PPi + CDP-1,2-dioctadec-11-enoylglycerol  (cytosol)

50. Phosphatidylglycerol synthase (n-C18:1), EC 2.7.8.5
   Glycerol-3-phosphate + CDP-1,2-dioctadec-11-enoylglycerol <-> CMP + Phosphatidylglycerophosphate dioctadec-11-enoyl  (cytosol)

51. ribonucleoside-triphosphate reductase (CTP) (flavodoxin)
   CTP + flavodoxin (reduced) <-> H2O + dCTP + flavodoxin (oxidized)  (cytosol)

52. flavodoxin reductase (NADPH), EC 1.18.1.2
   NADPH + H+ + flavodoxin (oxidized) <-> NADP + flavodoxin (reduced)  (cytosol)

53. ribonucleoside-triphosphate reductase (ATP) (flavodoxin)
   ATP + flavodoxin (reduced) <-> H2O + dATP + flavodoxin (oxidized)  (cytosol)

54. rxn90003, EC 2.7.2.3
   H+ + dATP + 3-Phosphoglycerate <-> dADP + 1,3-Bisphospho-D-glycerate  (cytosol)

55. rxn90002, EC 2.7.2.3
   H+ + 3-Phosphoglycerate + dGTP <-> 1,3-Bisphospho-D-glycerate + dGDP  (cytosol)

56. mevalonate kinase (ctp), EC 2.7.1.36
   CTP + Mevalonic acid -> CDP + 5-phosphomevalonate  (cytosol)

57. phosphopantothenate-cysteine ligase, EC 6.3.2.5
   CTP + L-Cysteine + 4-phosphopantothenate -> Phosphate + H+ + CDP + (R)-4'-Phosphopantothenoyl-L-cysteine  (cytosol)

58. isoheptadecanoyl-phosphatidate cytidylyltransferase, EC 2.7.7.41
   CTP + 1,2-diisoheptadecanoyl-sn-glycerol 3-phosphate <-> PPi + CDP-1,2-diisoheptadecanoylglycerol  (cytosol)

59. isoheptadecanoyl-CDPdiacylglycerol:sn-glycerol-3-phosphate 3-phosphatidyltransferase, EC 2.7.8.5
   Glycerol-3-phosphate + CDP-1,2-diisoheptadecanoylglycerol -> CMP + Diisoheptadecanoylphosphatidylglycerophosphate  (cytosol)

60. anteisoheptadecanoyl-phosphatidate cytidylyltransferase, EC 2.7.7.41
   CTP + 1,2-dianteisoheptadecanoyl-sn-glycerol 3-phosphate <-> PPi + CDP-1,2-dianteisoheptadecanoylglycerol  (cytosol)

61. anteisoheptadecanoyl-CDPdiacylglycerol:sn-glycerol-3-phosphate 3-phosphatidyltransferase, EC 2.7.8.5
   Glycerol-3-phosphate + CDP-1,2-dianteisoheptadecanoylglycerol -> CMP + Dianteisoheptadecanoylphosphatidylglycerophosphate  (cytosol)

62. isotetradecanoyl-phosphatidate cytidylyltransferase, EC 2.7.7.41
   CTP + 1,2-diisotetradecanoyl-sn-glycerol 3-phosphate <-> PPi + CDP-1,2-diisotetradecanoylglycerol  (cytosol)

63. isotetradecanoyl-CDPdiacylglycerol:sn-glycerol-3-phosphate 3-phosphatidyltransferase, EC 2.7.8.5
   Glycerol-3-phosphate + CDP-1,2-diisotetradecanoylglycerol -> CMP + Diisotetradecanoylphosphatidylglycerophosphate  (cytosol)

64. isopentadecanoyl-phosphatidate cytidylyltransferase, EC 2.7.7.41
   CTP + 1,2-diisopentadecanoyl-sn-glycerol 3-phosphate <-> PPi + CDP-1,2-diisopentadecanoylglycerol  (cytosol)

65. isopentadecanoyl-CDPdiacylglycerol:sn-glycerol-3-phosphate 3-phosphatidyltransferase, EC 2.7.8.5
   Glycerol-3-phosphate + CDP-1,2-diisopentadecanoylglycerol -> CMP + Diisopentadecanoylphosphatidylglycerophosphate  (cytosol)

66. anteisopentadecanoyl-phosphatidate cytidylyltransferase, EC 2.7.7.41
   CTP + 1,2-dianteisopentadecanoyl-sn-glycerol 3-phosphate <-> PPi + CDP-1,2-dianteisopentadecanoylglycerol  (cytosol)

67. anteisopentadecanoyl-CDPdiacylglycerol:sn-glycerol-3-phosphate 3-phosphatidyltransferase, EC 2.7.8.5
   Glycerol-3-phosphate + CDP-1,2-dianteisopentadecanoylglycerol -> CMP + Dianteisopentadecanoylphosphatidylglycerophosphate  (cytosol)

68. isohexadecanoyl-phosphatidate cytidylyltransferase, EC 2.7.7.41
   CTP + 1,2-diisohexadecanoyl-sn-glycerol 3-phosphate <-> PPi + CDP-1,2-diisohexadecanoylglycerol  (cytosol)

69. isohexadecanoyl-CDPdiacylglycerol:sn-glycerol-3-phosphate 3-phosphatidyltransferase, EC 2.7.8.5
   Glycerol-3-phosphate + CDP-1,2-diisohexadecanoylglycerol -> CMP + Diisohexadecanoylphosphatidylglycerophosphate  (cytosol)

70. D-xylulose-5-phosphate:thiamin diphosphate, EC 2.2.1.1, 2.2.1.3
   TPP + D-Xylulose5-phosphate <-> Glyceraldehyde3-phosphate + 2-(1,2-Dihydroxyethyl)-TPP  (cytosol)

71. D-Sedoheptulose-7-phosphate:thiamin diphosphate, EC 2.2.1.1
   TPP + Sedoheptulose7-phosphate <-> ribose-5-phosphate + 2-(1,2-Dihydroxyethyl)-TPP  (cytosol)

72. ATP:D-fructose 6-phosphotransferase, EC 2.7.1.1, 2.7.1.4
   ATP + D-Fructose -> ADP + D-fructose-6-phosphate  (cytosol)

73. D-Glucose-6-phosphate ketol-isomerase, EC 5.3.1.9
   D-glucose-6-phosphate <-> D-fructose-6-phosphate  (cytosol)

74. D-Mannose-6-phosphate ketol-isomerase, EC 5.3.1.8
   D-mannose-6-phosphate <-> D-fructose-6-phosphate  (cytosol)

75. 6-Phospho-beta-D-glucosyl-(1,4)-D-gluxose glucohydrolase, EC 3.2.1.86
   H2O + cellobiose 6-phoshate -> D-Glucose + D-glucose-6-phosphate  (cytosol)

76. Amylomaltase (maltohexaose), EC 2.4.1.25
   Maltose + Maltohexaose <-> D-Glucose + Maltoheptaose  (cytosol)

77. Glucokinase, EC 2.7.1.2
   ATP + D-Glucose -> ADP + beta-D-Glucose 6-phosphate  (cytosol)

78. S-(5-deoxy-D-ribos-5-yl)-L-homocysteine homocysteine-lyase, EC 4.4.1.21
   H2O + S-Ribosylhomocysteine -> D-Ribose + Homocysteine  (cytosol)

79. 10-Formyltetrahydrofolate:L-glutamate ligase (ADP-forming), EC 6.3.2.12, 6.3.2.17
   ATP + L-Glutamate + 10-Formyltetrahydrofolate -> ADP + Phosphate + H+ + 10-Formyl-THF-L-glutamate  (cytosol)

80. 10-Formyltetrahydrofolyl L-glutamate:L-glutamate gamma-ligase, EC 6.3.2.17
   ATP + L-Glutamate + 10-Formyl-THF-L-glutamate -> ADP + Phosphate + H+ + 10-Formyl-THF-polyglutamate  (cytosol)

81. Dihydrolipoamide:NAD+ oxidoreductase, EC 1.8.1.4
   NAD + Dihydrolipoamide <-> NADH + H+ + Lipoamide  (cytosol)

82. Pyrimidine-nucleoside:orthophosphate alpha-D-ribosyltransferase, EC 2.4.2.2
   Phosphate + N-D-Ribosylpyrimidine <-> Pyrimidine + Ribose 1-phosphate  (cytosol)

83. Purine nucleoside:orthophosphate ribosyltransferase, EC 2.4.2.1
   Phosphate + H+ + Nebularine <-> Purine + Ribose 1-phosphate  (cytosol)

84. Shikimate:NADP+ 5-oxidoreductase, EC 1.1.1.25
   NADPH + H+ + 5-Dehydroshikimate -> NADP + Shikimate  (cytosol)

85. O-Succinyl-L-homoserine succinate-lyase (adding cysteine), EC 2.5.1.48, 4.2.99.9
   Succinate + Cystathionine <-> L-Cysteine + O-Succinyl-L-homoserine  (cytosol)

86. thiazole phosphate synthesis (xylulose 5-phosphate), yeast-specific
   Glycine + H+ + L-Cysteine + D-Xylulose5-phosphate + O-Acetyl-L-homoserine -> 3 H2O + CO2 + NH3 + Pyruvate + Acetate + GABA + 4-Methyl-5--2-phosphoethyl-thiazole  (cytosol)

87. dTDPglucose 4-epimerase, EC 5.1.3.2
   dTDPglucose <-> dTDP-galactose  (cytosol)

88. 3'-Ribonucleotide phosphohydrolase, EC 3.1.3.6
   H2O + 3'-Ribonucleotide -> Phosphate + H+ + Ribonucleoside  (cytosol)

89. Nucleoside-2',3'-cyclic-phosphate 3'-nucleotidohydrolase, EC 3.1.4.16
   H2O + 2',3'-Cyclic nucleotide -> Nucleoside 3'-phosphate  (cytosol)

90. N-Acetylmuramoyl-Ala amidohydrolase, EC 3.5.1.28
   H2O + N-Acetylmuramoyl-Ala <-> L-Alanine + N-Acetyl-D-muramoate  (cytosol)

91. N-Acetylmuramoyl-Ala amidohydrolase, EC 3.5.1.28
   H2O + N-Acetylmuramoyl-Ala <-> L-Alanine + N-Acetylmuramate  (cytosol)

92. 3-Phospho-D-erythronate hydro-lyase, EC 4.2.1.11
   3-Phospho-D-erythronate <-> H2O + Phosphoenol-4-deoxy-3-tetrulosonate  (cytosol)

93. ATP:L-methione S-adenosyltransferase, EC 2.5.1.6
   H2O + ATP + Selenomethionine <-> Phosphate + PPi + Se-Adenosylselenomethionine  (cytosol)

94. dTDP-6-deoxy-L-mannose:NADP+ 4-oxidoreductase, EC 1.1.1.133
   NADPH + H+ + GDP-4-oxo-L-rhamnose -> NADP + GDP-L-rhamnose  (cytosol)

95. Undecaprenyl-diphospho-N-acetylmuramoyl-(N-acetylglucosamine)-, EC 6.3.1.2
   ATP + NH3 + Undecaprenyl-diphospho-N-acetylmuramoyl--N-acetylglucosamine-L-ala-D-glu-meso-2-6-diaminopimeloyl-D-ala-D-ala -> ADP + Phosphate + H+ + Undecaprenyl-diphospho-N-acetylmuramoyl-(N-acetylglucosamine)-L-alanyl-D-glutaminyl-meso-2,6-diaminopimeloyl-D-alanyl-D-alanine  (cytosol)

96. 2-Hydroxy-5-methyl-cis,cis-muconic semialdehyde formylhydrolase, EC 3.7.1.9
   H2O + 2-Hydroxy-5-methyl-cis,cis-muconic semialdehyde -> Formate + H+ + 2-Oxohex-trans-4-enoate  (cytosol)

97. Formyl-L-methionyl peptide amidohydrolase, EC 3.5.1.88
   H2O + Formyl-L-methionyl peptide <-> Formate + H+ + Methionyl peptide  (cytosol)

98. trans-hexaprenyltranstransferase, EC 2.5.1.30
   Isopentenyldiphosphate + all-trans-Hexaprenyl diphosphate -> PPi + all-trans-Heptaprenyl diphosphate  (cytosol)

99. rxn12008, EC 2.5.1.-
   Isopentenyldiphosphate + all-trans-Heptaprenyl diphosphate -> PPi + Farnesylfarnesylgeraniol  (cytosol)

100. (E)-octaprenyl-diphosphate:isopentenyl-diphosphate, EC 2.5.1.11
   Isopentenyldiphosphate + Farnesylfarnesylgeraniol -> PPi + Solanesyl diphosphate  (cytosol)

101. (E)-nonaprenyl-diphosphate:isopentenyl-diphosphatenonaprenyltranstransferase, EC 2.5.1.-
   Isopentenyldiphosphate + Solanesyl diphosphate -> PPi + all trans Decaprenyl diphosphate  (cytosol)

102. di-trans,poly-cis-decaprenyl-diphosphate:isopentenyl-diphosphate, EC 2.5.1.31
   Isopentenyldiphosphate + all trans Decaprenyl diphosphate -> PPi + Bactoprenyl diphosphate  (cytosol)

103. murein polymerizing transglycosylase 2 (three linked units)
   Undecaprenyl-diphospho-N-acetylmuramoyl--N-acetylglucosamine-L-ala-D-glu-meso-2-6-diaminopimeloyl-D-ala-D-ala + two linked disacharide pentapeptide murein units (uncrosslinked, middle of chain) <-> Bactoprenyl diphosphate + three linked disacharide pentapeptide murein units (uncrosslinked, middle of chain)  (cytosol)

104. murein crosslinking transpeptidase 1A:(A2pm->D-ala) (periplasm)
   three linked disacharide pentapeptide murein units (uncrosslinked, middle of chain) <-> 2 D-Alanine + three disacharide linked murein units (pentapeptide crosslinked tetrapeptide (A2pm->D-ala) tetrapeptide corsslinked tetrapeptide (A2pm->D-ala)) (middle of chain)  (cytosol)

105. murein D,D-carboxypeptidase (murein5px4p) (periplasm), EC 3.4.16.4
   H2O + two disacharide linked murein units, pentapeptide crosslinked tetrapeptide (A2pm->D-ala) (middle of chain) <-> D-Alanine + two disacharide linked murein units, tetrapeptide corsslinked tetrapeptide (A2pm->D-ala) (middle of chain)  (cytosol)

106. murein D,D-carboxypeptidase (murein5px4px4p) (periplasm), EC 3.4.16.4
   H2O + three disacharide linked murein units (pentapeptide crosslinked tetrapeptide (A2pm->D-ala) tetrapeptide corsslinked tetrapeptide (A2pm->D-ala)) (middle of chain) <-> D-Alanine + three disacharide linked murein units (tetrapeptide crosslinked tetrapeptide (A2pm->D-ala) & tetrapeptide corsslinked tetrapeptide (A2pm->D-ala)) (middle of chain)  (cytosol)

107. murein D,D-carboxypeptidase (murein5p5p) (periplasm), EC 3.4.16.4
   H2O + two linked disacharide pentapeptide murein units (uncrosslinked, middle of chain) <-> D-Alanine + two linked disacharide pentapeptide and tetrapeptide murein units (uncrosslinked, middle of chain)  (cytosol)

108. murein D,D-carboxypeptidase (murein5p4p) (periplasm), EC 3.4.16.4
   H2O + two linked disacharide pentapeptide and tetrapeptide murein units (uncrosslinked, middle of chain) <-> D-Alanine + two linked disacharide tetrapeptide murein units (uncrosslinked, middle of chain)  (cytosol)

109. murein D,D-carboxypeptidase (murein5p3p) (periplasm), EC 3.4.16.4
   H2O + two linked disacharide pentapeptide and tripeptide murein units (uncrosslinked, middle of chain) <-> D-Alanine + two linked disacharide tetrapeptide and tripeptide murein units (uncrosslinked, middle of chain)  (cytosol)

110. murein L,D-carboxypeptidase (murein4p3p) (periplasm), EC 3.4.17.13
   H2O + two linked disacharide tetrapeptide and tripeptide murein units (uncrosslinked, middle of chain) <-> D-Alanine + two linked disacharide tripeptide murein units (uncrosslinked, middle of chain)  (cytosol)

111. murein D,D-endopeptidase (murein5px4p) (periplasm)
   H2O + two disacharide linked murein units, pentapeptide crosslinked tetrapeptide (A2pm->D-ala) (middle of chain) <-> two linked disacharide pentapeptide and tetrapeptide murein units (uncrosslinked, middle of chain)  (cytosol)

112. UDPMurAc(oyl-L-Ala-D-gamma-Glu-L-Lys-D-Ala-D-Ala):undecaprenyl-, EC 2.7.8.13
   Undecaprenylphosphate + UDP-N-acetylmuramoyl-L-alanyl-D-glutamyl-L-lysyl-D-alanyl-D-alanine <-> UMP + N-acetylmuramoyl-L-alanyl-D-glutamyl-L-lysyl-D-alanyl-D-alanine-diphosphoundecaprenol  (cytosol)

113. UDP-N-acetylglucosamine-N-acetylmuramyl-(pentapeptide)pyrophosphoryl-undecaprenol N-acetylglucosamine transferase, EC 2.4.1.227
   UDP-N-acetylglucosamine + N-acetylmuramoyl-L-alanyl-D-glutamyl-L-lysyl-D-alanyl-D-alanine-diphosphoundecaprenol <-> UDP + Undecaprenyl-diphospho-N-acetylmuramoyl-(N-acetylglucosamine)-L-alanyl-D-glutamyl-L-lysyl-D-alanyl-D-alanine  (cytosol)

114. Undecaprenyl-diphospho-N-acetylmuramoyl-(N-acetylglucosamine)-, EC 6.3.1.2
   ATP + NH3 + Undecaprenyl-diphospho-N-acetylmuramoyl-(N-acetylglucosamine)-L-alanyl-D-glutamyl-L-lysyl-D-alanyl-D-alanine -> ADP + Phosphate + H+ + Undecaprenyl-diphospho-N-acetylmuramoyl-(N-acetylglucosamine)-L-alanyl-D-glutaminyl-L-lysyl-D-alanyl-D-alanine  (cytosol)